Pathway: Biosynthesis of nucleotide sugars - Synechococcus sp. KORDI-100
KEGG pathway synk01250
Organism: Synechococcus sp. KORDI-100 (Prokaryotes > Bacteria > Cyanobacteriota > Synechococcus)
Derived from the reference map by orthology, which does not show that the pathway is active here.
Only part of this genome's gene assignments is listed here.
Class: Pathway map

UDP-MurNAc biosynthesis, Fru-6P => UDP-MurNAc (module M00995, complete in this genome)
Step 1: D-Fructose 6-phosphate => D-Glucosamine 6-phosphate. L-Glutamine + D-Fructose 6-phosphate <=> L-Glutamate + D-Glucosamine 6-phosphate (R00768, EC 2.6.1.16). Catalysed by glutamine---fructose-6-phosphate transaminase (isomerizing): KR100_01850.
Step 2: D-Glucosamine 6-phosphate => alpha-D-Glucosamine 1-phosphate. alpha-D-Glucosamine 1-phosphate <=> D-Glucosamine 6-phosphate (R02060, EC 5.4.2.10). Catalysed by phosphoglucosamine mutase: glmM (KR100_02745).
Step 3: alpha-D-Glucosamine 1-phosphate => N-Acetyl-alpha-D-glucosamine 1-phosphate. Acetyl-CoA + alpha-D-Glucosamine 1-phosphate <=> CoA + N-Acetyl-alpha-D-glucosamine 1-phosphate (R05332, EC 2.3.1.157). Catalysed by bifunctional UDP-N-acetylglucosamine pyrophosphorylase / glucosamine-1-phosphate N-acetyltransferase: glmU (KR100_07965).
Step 4: N-Acetyl-alpha-D-glucosamine 1-phosphate => UDP-N-acetyl-alpha-D-glucosamine. UTP + N-Acetyl-alpha-D-glucosamine 1-phosphate <=> Diphosphate + UDP-N-acetyl-alpha-D-glucosamine (R00416, EC 2.7.7.23). Catalysed by bifunctional UDP-N-acetylglucosamine pyrophosphorylase / glucosamine-1-phosphate N-acetyltransferase: glmU.
Step 5: UDP-N-acetyl-alpha-D-glucosamine => UDP-N-acetyl-3-(1-carboxyvinyl)-D-glucosamine. Phosphoenolpyruvate + UDP-N-acetyl-alpha-D-glucosamine <=> UDP-N-acetyl-3-(1-carboxyvinyl)-D-glucosamine + Orthophosphate (R00660, EC 2.5.1.7). Catalysed by UDP-N-acetylglucosamine 1-carboxyvinyltransferase: KR100_11755.
Step 6: UDP-N-acetyl-3-(1-carboxyvinyl)-D-glucosamine => UDP-N-acetylmuramate. UDP-N-acetylmuramate + NAD+ <=> UDP-N-acetyl-3-(1-carboxyvinyl)-D-glucosamine + NADH + H+ (R03191, EC 1.3.1.98). Catalysed by UDP-N-acetylmuramate dehydrogenase: KR100_00945. Alternatively: UDP-N-acetylmuramate + NADP+ <=> UDP-N-acetyl-3-(1-carboxyvinyl)-D-glucosamine + NADPH + H+ (R03192, EC 1.3.1.98). Catalysed by UDP-N-acetylmuramate dehydrogenase: KR100_00945.

CMP-KDO biosynthesis, ribulose-5P => CMP-KDO (module M00063, complete in this genome)
Step 1: D-Ribulose 5-phosphate => D-Arabinose 5-phosphate. D-Arabinose 5-phosphate <=> D-Ribulose 5-phosphate (R01530, EC 5.3.1.13). Catalysed by arabinose-5-phosphate isomerase: KR100_02230.
Step 2: D-Arabinose 5-phosphate => 3-Deoxy-D-manno-octulosonate 8-phosphate. 3-Deoxy-D-manno-octulosonate 8-phosphate + Orthophosphate <=> Phosphoenolpyruvate + D-Arabinose 5-phosphate + H2O (R03254, EC 2.5.1.55). Catalysed by 2-dehydro-3-deoxyphosphooctonate aldolase (KDO 8-P synthase): KR100_02205.
Step 3: 3-Deoxy-D-manno-octulosonate 8-phosphate => 3-Deoxy-D-manno-octulosonate. 3-Deoxy-D-manno-octulosonate 8-phosphate + H2O <=> 3-Deoxy-D-manno-octulosonate + Orthophosphate (R03350, EC 3.1.3.45). Catalysed by 3-deoxy-D-manno-octulosonate 8-phosphate phosphatase (KDO 8-P phosphatase): KR100_02225.
Step 4: 3-Deoxy-D-manno-octulosonate => CMP-3-deoxy-D-manno-octulosonate. CTP + 3-Deoxy-D-manno-octulosonate <=> Diphosphate + CMP-3-deoxy-D-manno-octulosonate (R03351, EC 2.7.7.38). Catalysed by 3-deoxy-manno-octulosonate cytidylyltransferase (CMP-KDO synthetase): KR100_02220.

dTDP-L-Rha biosynthesis, Glc-1P => dTDP-L-Rha (module M00793, complete in this genome)
Step 1: D-Glucose 1-phosphate => dTDP-glucose. dTTP + D-Glucose 1-phosphate <=> Diphosphate + dTDP-glucose (R02328, EC 2.7.7.24). Catalysed by glucose-1-phosphate thymidylyltransferase: KR100_12595.
Step 2: dTDP-glucose => dTDP-4-oxo-6-deoxy-D-glucose. dTDP-glucose <=> dTDP-4-oxo-6-deoxy-D-glucose + H2O (R06513, EC 4.2.1.46). Catalysed by dTDP-glucose 4,6-dehydratase: KR100_01400, KR100_12610.
Step 3: dTDP-4-oxo-6-deoxy-D-glucose <=> dTDP-4-dehydro-beta-L-rhamnose (R06514, EC 5.1.3.13). Catalysed by dTDP-4-dehydrorhamnose 3,5-epimerase: KR100_12600.
Step 4: dTDP-4-dehydro-beta-L-rhamnose => dTDP-L-rhamnose. dTDP-L-rhamnose + NADP+ <=> dTDP-4-dehydro-beta-L-rhamnose + NADPH + H+ (R02777, EC 1.1.1.133). Catalysed by dTDP-4-dehydrorhamnose reductase: KR100_12605.

UDP-Glc biosynthesis, Glc => UDP-Glc (module M00549, complete in this genome)
Step 1: alpha-D-Glucose => alpha-D-Glucose 6-phosphate. ATP + alpha-D-Glucose <=> ADP + alpha-D-Glucose 6-phosphate (R01786, EC 2.7.1.2). Catalysed by glucokinase: KR100_10940; glucokinase: KR100_10975.
Step 2: alpha-D-Glucose 6-phosphate => D-Glucose 1-phosphate. D-Glucose 1-phosphate <=> alpha-D-Glucose 6-phosphate (R00959, EC 5.4.2.2). Catalysed by phosphoglucomutase: KR100_14205.
Step 3: D-Glucose 1-phosphate => UDP-glucose. UTP + D-Glucose 1-phosphate <=> Diphosphate + UDP-glucose (R00289, EC 2.7.7.9). Catalysed by UTP---glucose-1-phosphate uridylyltransferase: KR100_14865.

GDP-L-Fuc biosynthesis, GDP-Man => GDP-L-Fuc (module M01016, complete in this genome)
Step 1: GDP-mannose => GDP-4-dehydro-6-deoxy-D-mannose. GDP-mannose <=> GDP-4-dehydro-6-deoxy-D-mannose + H2O (R00888, EC 4.2.1.47). Catalysed by GDPmannose 4,6-dehydratase: KR100_01860.
Step 2: GDP-4-dehydro-6-deoxy-D-mannose => GDP-L-fucose. GDP-L-fucose + NADP+ <=> GDP-4-dehydro-6-deoxy-D-mannose + NADPH + H+ (R05692, EC 1.1.1.271). Catalysed by GDP-L-fucose synthase: KR100_01855.

UDP-GlcA/GalA biosynthesis, UDP-Glc => UDP-GlcA => UDP-GalA (module M00999, complete in this genome)
Step 1: UDP-glucose => UDP-glucuronate. UDP-glucose + H2O + 2 NAD+ <=> UDP-glucuronate + 2 NADH + 2 H+ (R00286, EC 1.1.1.22). Catalysed by UDPglucose 6-dehydrogenase: KR100_02290.
Step 2: UDP-glucuronate <=> UDP-D-galacturonate (R01385, EC 5.1.3.6). Catalysed by UDP-glucuronate 4-epimerase: KR100_02295.

GDP-D-Rha4N biosynthesis, Fru-6P => GDP-D-Rha4N (module M01006, partly present)
Step 1: D-Fructose 6-phosphate <=> D-Mannose 6-phosphate. D-Mannose 6-phosphate <=> D-Fructose 6-phosphate (R00772, EC 5.3.1.8). Catalysed by mannose-6-phosphate isomerase: KR100_07360; mannose-1-phosphate guanylyltransferase / mannose-6-phosphate isomerase: cpsB (KR100_01865).
Step 2: D-Mannose 6-phosphate => D-Mannose 1-phosphate. Reaction R01818.
Step 3: D-Mannose 1-phosphate => GDP-mannose. GTP + D-Mannose 1-phosphate <=> Diphosphate + GDP-mannose (R00885, EC 2.7.7.13). Catalysed by mannose-1-phosphate guanylyltransferase / mannose-6-phosphate isomerase: cpsB.
Step 4: GDP-mannose => GDP-4-dehydro-6-deoxy-D-mannose. Reaction R00888 (KR100_01860), as in step 1 of module M01016.
Step 5: GDP-4-dehydro-6-deoxy-D-mannose => GDP-4-amino-4,6-dideoxy-alpha-D-mannose. Reaction R10460.

Further reactions
UDP-N-acetyl-alpha-D-glucosamine => UDP-2-acetamido-2,6-dideoxy-beta-L-arabino-hexos-4-ulose. UDP-N-acetyl-alpha-D-glucosamine <=> UDP-2-acetamido-2,6-dideoxy-beta-L-arabino-hexos-4-ulose + H2O (R09697, EC 4.2.1.115). Catalysed by UDP-N-acetylglucosamine 4,6-dehydratase: KR100_01315.
Sedoheptulose 7-phosphate <=> D-glycero-beta-D-manno-Heptose 7-phosphate (R05645, EC 5.3.1.28). Catalysed by D-sedoheptulose 7-phosphate isomerase: KR100_01450.
Sedoheptulose 7-phosphate <=> D-glycero-alpha-D-manno-Heptose 7-phosphate (R09769, EC 5.3.1.28). Catalysed by D-sedoheptulose 7-phosphate isomerase: KR100_01450.
1,6-Anhydro-N-acetyl-beta-muramate => N-Acetylmuramic acid 6-phosphate. ATP + 1,6-Anhydro-N-acetyl-beta-muramate + H2O <=> ADP + N-Acetylmuramic acid 6-phosphate (R12755, EC 2.7.1.170). Catalysed by anhydro-N-acetylmuramic acid kinase: KR100_14285.
UDP-glucuronate => UDP-D-xylose. UDP-glucuronate <=> UDP-D-xylose + CO2 (R01384, EC 4.1.1.35). Catalysed by UDP-glucuronate decarboxylase: KR100_02285.
UDP-N-acetyl-alpha-D-glucosamine <=> UDP-N-acetyl-D-mannosamine (R00420, EC 5.1.3.14). Catalysed by UDP-N-acetylglucosamine 2-epimerase (non-hydrolysing): KR100_04795.
UDP-glucose <=> UDP-alpha-D-galactose (R00291, EC 5.1.3.2). Catalysed by UDP-glucose 4-epimerase: KR100_02250.
D-Glucose 1-phosphate => ADP-glucose. ATP + D-Glucose 1-phosphate <=> Diphosphate + ADP-glucose (R00948, EC 2.7.7.27). Catalysed by glucose-1-phosphate adenylyltransferase: glgC (KR100_09405).
alpha-D-Glucose 6-phosphate <=> D-Fructose 6-phosphate (R13199, EC 5.3.1.9). Catalysed by glucose-6-phosphate isomerase: pgi (KR100_08835).
UDP-glucose => UDP-6-sulfoquinovose. UDP-glucose + Sulfite <=> UDP-6-sulfoquinovose + H2O (R05775, EC 3.13.1.1). Catalysed by UDP-sulfoquinovose synthase: KR100_01080.
D-Fructose => D-Fructose 6-phosphate. ATP + D-Fructose <=> ADP + D-Fructose 6-phosphate (R00760, EC 2.7.1.4). Catalysed by fructokinase: KR100_01710.

Modules complete in this genome
CMP-KDO biosynthesis, ribulose-5P => CMP-KDO (M00063)
UDP-Glc biosynthesis, Glc => UDP-Glc (M00549)
dTDP-L-Rha biosynthesis, Glc-1P => dTDP-L-Rha (M00793)
UDP-GlcNAc biosynthesis, prokaryotes, Fru-6P => UDP-GlcNAc (M00909)
UDP-MurNAc biosynthesis, Fru-6P => UDP-MurNAc (M00995)
GDP-L-Fuc biosynthesis, GDP-Man => GDP-L-Fuc (M01016)
UDP-GlcA/GalA biosynthesis, UDP-Glc => UDP-GlcA => UDP-GalA (M00999)
